A KEGG organism pathway
Organism: Escherichia coli O45:K1:H7 S88 (ExPEC) (Prokaryotes > Bacteria > Enterobacteria > Escherichia)
Derived from the reference map by orthology, which does not show that the pathway is active here.

[Reactions]
- Methylphosphonate => alpha-D-Ribose 1-methylphosphonate 5-triphosphate. ATP + Methylphosphonate <=> alpha-D-Ribose 1-methylphosphonate 5-triphosphate + Adenine (R10185, EC 2.7.8.37). Catalysed by alpha-D-ribose 1-methylphosphonate 5-triphosphate synthase subunit PhnL: phnL (ECS88_4597); alpha-D-ribose 1-methylphosphonate 5-triphosphate synthase subunit PhnI: phnI (ECS88_4600); alpha-D-ribose 1-methylphosphonate 5-triphosphate synthase subunit PhnH: phnH (ECS88_4601); alpha-D-ribose 1-methylphosphonate 5-triphosphate synthase subunit PhnG: phnG (ECS88_4602).
- alpha-D-Ribose 1-methylphosphonate 5-triphosphate => alpha-D-Ribose 1-methylphosphonate 5-phosphate. alpha-D-Ribose 1-methylphosphonate 5-triphosphate + H2O <=> alpha-D-Ribose 1-methylphosphonate 5-phosphate + Diphosphate (R10186, EC 3.6.1.63). Catalysed by alpha-D-ribose 1-methylphosphonate 5-triphosphate diphosphatase: phnM (ECS88_4596).
- alpha-D-Ribose 1-methylphosphonate 5-phosphate => Methane + alpha-D-Ribose 1,2-cyclic phosphate 5-phosphate. alpha-D-Ribose 1-methylphosphonate 5-phosphate + S-Adenosyl-L-methionine + Reduced acceptor <=> alpha-D-Ribose 1,2-cyclic phosphate 5-phosphate + Methane + L-Methionine + 5'-Deoxyadenosine + Acceptor (R10204, EC 4.7.1.1). Catalysed by alpha-D-ribose 1-methylphosphonate 5-phosphate C-P lyase: phnJ (ECS88_4599).
- alpha-D-Ribose 1,2-cyclic phosphate 5-phosphate => D-Ribose 1,5-bisphosphate. alpha-D-Ribose 1,2-cyclic phosphate 5-phosphate + H2O <=> D-Ribose 1,5-bisphosphate (R10205, EC 3.1.4.55). Catalysed by phosphoribosyl 1,2-cyclic phosphate phosphodiesterase: phnP (ECS88_4593).
- 2-Aminoethylphosphonate => 2-Acetamidoethylphosphonate. Acetyl-CoA + 2-Aminoethylphosphonate <=> 2-Acetamidoethylphosphonate + CoA (R11479, EC 2.3.1.280). Catalysed by (aminoalkyl)phosphonate N-acetyltransferase / [protein]-L-lysine N-acetyltransferase: phnO (ECS88_4594).

[Compounds on the reference map, across all species]
Pyruvate; Acetate; Glycine; Formate; Phosphoenolpyruvate; Acetaldehyde; D-Ribose 5-phosphate; D-Ribose 1,5-bisphosphate; Methane; 3-Phosphonopyruvate; Phosphonoacetaldehyde; 2-Aminoethylphosphonate; L-Phosphinothricin; 2-Amino-3-phosphonopropanoate; CMP-2-aminoethylphosphonate; CMP-N-trimethyl-2-aminoethylphosphonate; Diacylglyceryl-2-aminoethylphosphonate; Diacylglyceryl-N-trimethyl-2-aminoethylphosphonate; Lipophosphonoglycan; (2-Amino-1-hydroxyethyl)phosphonate; N-Monomethyl-2-aminoethylphosphonate; N-Dimethyl-2-aminoethylphosphonate; Ceramide 2-aminoethylphosphonate; Phosphonoacetate; Ciliatocholate; 1-Carboxyvinyl carboxyphosphonate; 3-(Hydrohydroxyphosphoryl)pyruvate; 2-Hydroxyethylphosphonate; Hydroxymethylphosphonate; Phosphonoformate; Bialaphos; N-Trimethyl-2-aminoethylphosphonate; Rhizocticin B; 2-Oxo-4-phosphonobutanoate; FR 900098; Formylphosphonate; Rhizocticin A; Phosphonoformyl-CMP; 2-Phosphinomethylmalate; Deamino-alpha-keto-demethylphosphinothricin; N-Acetyldemethylphosphinothricin; N-Acetyldemethylphosphinothricin tripeptide; N-Acetylbialaphos; N-Acetylphosphinothricin; Rhizocticin C; Rhizocticin D; Demethylphosphinothricin; Methylphosphonate; alpha-D-Ribose 1-methylphosphonate 5-triphosphate; alpha-D-Ribose 1-methylphosphonate 5-phosphate; alpha-D-Ribose 1,2-cyclic phosphate 5-phosphate; D-Ribose 2,5-bisphosphate; 3-Phosphinomethylmalate; 2-Acetamidoethylphosphonate; N-Ethylacetamide; (R)-2-(Phosphonomethyl)malate

This pathway is Phosphonate and phosphinate metabolism - Escherichia coli O45:K1:H7 S88 (ExPEC).
KEGG pathway ecz00440
Class: Metabolism > Metabolism of other amino acids

Natural products containing carbon-phosphorous bonds, so-called C-P compounds, are derivatives of phosphonate and phosphinate with substitution of alkyl group for hydrogen of phosphorus-hydrogen bonds. C-P compounds have been found in many organisms, but only protists and bacteria, mostly Actinobacteria, have biosynthetic capacity. A common reaction in the biosynthetic pathway is C-P bond forming reaction from phosphoenolpyruvate (PEP) to phosphonopyruvate (PnPy) catalyzed by PEP phosphomutase. 2-Aminoethylphosphonate (AEP) is the most abundant C-P compound in the natural world. AEP derivatives include phosphonoprotein, phosphonoglycan, and phosphonolipid. Other known C-P compounds are bioactive substances used in medicine (antibiotics) and agriculture (herbicide) such as fosfomycin, FR-33289, rhizocticin, and bialaphos.

[Related pathways]
- Glycolysis / Gluconeogenesis; Pentose phosphate pathway; Glycine, serine and threonine metabolism
